One subsystem of v4.1.2 (Halion1/dFBA-Y.lipo), a genome-scale metabolic model of Yarrowia lipolytica: 16 reactions and 13 genes.

1. aspartate kinase, EC 2.7.2.4
   ATP + L-aspartate -> 4-phospho-L-aspartate + ADP  (cytoplasm)
   Genes: YALI0D11704g
   Evidence: PMID 9315655
   Note: Reaction included due to orthology and bidirectional BLAST with S. cerevisiae gene, added by getModelFromHomology

2. aspartate-semialdehyde dehydrogenase, EC 1.2.1.11
   4-phospho-L-aspartate + H+ + NADPH -> L-aspartate 4-semialdehyde + NADP(+) + phosphate  (cytoplasm)
   Genes: YALI0D13596g
   Evidence: PMID 2570346
   Note: Reaction included due to orthology and bidirectional BLAST with S. cerevisiae gene, added by getModelFromHomology

3. homoserine dehydrogenase (NADH), EC 1.1.1.3
   H+ + L-aspartate 4-semialdehyde + NADH -> L-homoserine + NAD  (cytoplasm)
   Genes: YALI0D01089g
   Evidence: PMID 8500624, 11341914
   Note: Reaction included due to orthology and bidirectional BLAST with S. cerevisiae gene, added by getModelFromHomology

4. homoserine dehydrogenase (NADP), EC 1.1.1.3
   H+ + L-aspartate 4-semialdehyde + NADPH -> L-homoserine + NADP(+)  (cytoplasm)
   Genes: YALI0D01089g
   Evidence: PMID 8500624
   Note: Reaction included due to orthology and bidirectional BLAST with S. cerevisiae gene, added by getModelFromHomology

5. homocitrate synthase, EC 2.3.3.14
   2-oxoglutarate + acetyl-CoA + H2O -> CoA + H+ + homocitrate  (nucleus)
   Genes: YALI0F31075g
   Note: Reaction included due to orthology and bidirectional BLAST with S. cerevisiae gene, added by getModelFromHomology

6. homocitrate synthase, EC 2.3.3.14
   2-oxoglutarate + acetyl-CoA + H2O -> CoA + H+ + homocitrate  (mitochondrion)
   Genes: YALI0F31075g
   Note: Reaction included due to orthology and bidirectional BLAST with S. cerevisiae gene, added by getModelFromHomology

7. 2-methylcitrate dehydratase, EC 4.2.1.36
   homocitrate <-> but-1-ene-1,2,4-tricarboxylic acid + H2O  (mitochondrion)
   Genes: YALI0E02728g
   Evidence: PMID 5908136
   Note: Reaction included due to orthology and bidirectional BLAST with S. cerevisiae gene, added by getModelFromHomology

8. homoacontinate hydratase, EC 4.2.1.36
   but-1-ene-1,2,4-tricarboxylic acid + H2O <-> homoisocitrate  (mitochondrion)
   Genes: YALI0E02728g
   Evidence: PMID 2507177
   Note: Reaction included due to orthology and bidirectional BLAST with S. cerevisiae gene, added by getModelFromHomology

9. homoisocitrate dehydrogenase, EC 1.1.1.87
   homoisocitrate + NAD -> 2-oxoadipic acid + CO2 + H+ + NADH  (mitochondrion)
   Genes: YALI0D10593g
   Evidence: PMID 10714900
   Note: Reaction included due to orthology and bidirectional BLAST with S. cerevisiae gene, added by getModelFromHomology

10. 2-aminoadipate transaminase, EC 2.6.1.39, 2.6.1.57, 2.6.1.7
   2-oxoadipic acid + L-glutamate <-> 2-oxoglutarate + L-2-aminoadipate  (cytoplasm)
   Genes: YALI0E08360g or YALI0E20977g or YALI0E28787g
   Evidence: PMID 10714900, 19342587
   Note: Reaction included due to orthology and bidirectional BLAST with S. cerevisiae gene, added by getModelFromHomology

11. phenylalanine transaminase, EC 2.6.1.39, 2.6.1.57
   2-oxoglutarate + L-phenylalanine <-> keto-phenylpyruvate + L-glutamate  (cytoplasm)
   Genes: YALI0E20977g
   Evidence: PMID 9491082, 9491083
   Note: Reaction included due to orthology and bidirectional BLAST with S. cerevisiae gene, added by getModelFromHomology

12. saccharopine dehydrogenase (NADP, L-glutamate forming), EC 1.5.1.10
   H+ + L-allysine + L-glutamate + NADPH -> H2O + L-saccharopine + NADP(+)  (cytoplasm)
   Genes: YALI0D22891g
   Evidence: PMID 3123231
   Note: Reaction included due to orthology and bidirectional BLAST with S. cerevisiae gene, added by getModelFromHomology

13. saccharopine dehydrogenase (NAD, L-lysine forming), EC 1.5.1.7
   H2O + L-saccharopine + NAD -> 2-oxoglutarate + H+ + L-lysine + NADH  (cytoplasm)
   Genes: YALI0B15444g
   Evidence: PMID 3928261
   Note: Reaction included due to orthology and bidirectional BLAST with S. cerevisiae gene, added by getModelFromHomology

14. tryptophan transaminase, EC 2.6.1.39, 2.6.1.57
   2-oxoglutarate + L-tryptophan -> indole-3-pyruvate + L-glutamate  (cytoplasm)
   Genes: YALI0E20977g
   Evidence: PMID 9491082, 9491083
   Note: Reaction included due to orthology and bidirectional BLAST with S. cerevisiae gene, added by getModelFromHomology

15. tyrosine transaminase, EC 2.6.1.39, 2.6.1.57
   3-(4-hydroxyphenyl)pyruvate + L-glutamate <-> 2-oxoglutarate + L-tyrosine  (cytoplasm)
   Genes: YALI0E20977g
   Evidence: PMID 9491082, 9491083
   Note: Reaction included due to orthology and bidirectional BLAST with S. cerevisiae gene, added by getModelFromHomology

16. L-aminoadipate-semialdehyde dehydrogenase (NADPH), EC 1.2.1.31, 1.2.1.95, 2.7.8.7
   ATP + H+ + L-2-aminoadipate + NADPH -> AMP + diphosphate + L-allysine + NADP(+)  (cytoplasm)
   Genes: YALI0E06457g and YALI0E09306g
   Evidence: PMID 3928261
   Note: Reaction included due to orthology with S. cerevisiae gene, added by getModelFromHomology

Genes: YALI0E08360g, YALI0E20977g, YALI0E28787g, YALI0E02728g, YALI0D11704g, YALI0D13596g, YALI0F31075g, YALI0D10593g, YALI0D01089g, YALI0E06457g, YALI0E09306g, YALI0B15444g, YALI0D22891g

Subsystem: Lysine biosynthesis